R group synthesis in Mus musculus
Subsystem of iMiceBrain_APOE_annotated_FINAL (BaloniLab/iMiceBrain), a genome-scale metabolic model of Mus musculus. It holds 4 reactions.

1. R group coenzyme a ligase
   H2O + R Total Coenzyme A -> H+ + CoA + R Total  (cytoplasm)

2. R group coenzyme a ligase
   H2O + R Total 2 Coenzyme A -> H+ + CoA + R Total 2 Position  (cytoplasm)

3. R group coenzyme a ligase
   H2O + R Total 3 Coenzyme A -> H+ + CoA + R Total 3 Position  (cytoplasm)

4. R group to palmitate conversion
   R Total 3 Coenzyme A -> Palmitoyl Coenzyme A (N-C16:0 Coenzyme A)  (cytoplasm)